AGORA2 Salmonella enterica subsp enterica serovar Enteritidis str 607307 2: Heme synthesis
Organism: Salmonella enterica subsp enterica serovar Enteritidis str 607307 2
9 reactions and 8 genes.

1. Ferrochelatase, Cytosol (FCLTc)
   Fe2+ + Protoporphyrin → 2 H+ + Protoheme  (cytosol)
   Genes: SEEE3072_RS31005
   MetaNetX MNXR70157

2. Heme O synthase (HEMEOS), EC 2.5.1.-
   Farnesyl diphosphate + H2O + Protoheme → Heme O + Diphosphate  (cytosol)
   Genes: SEEE3072_RS31245
   MetaNetX MNXR83103

3. glutamate-1-semialdehyde aminotransferase (G1SAT), EC 5.4.3.8
   L-Glutamate 1-semialdehyde ⇌ 5-Amino-4-oxopentanoate  (cytosol)
   Genes: SEEE3072_RS33310
   MetaNetX MNXR2422

4. Porphobilinogen Synthase (PPBNGS), EC 4.2.1.24
   2 5-Amino-4-oxopentanoate → 2 H2O + H+ + Porphobilinogen  (cytosol)
   Genes: SEEE3072_RS31585
   Rhea 24067; KEGG R00036; MetaNetX MNXR103095

5. Hydroxymethylbilane Synthase (HMBS), EC 2.5.1.61, 4.3.1.8
   H2O + 4 Porphobilinogen → Hydroxymethylbilane + 4 Ammonium  (cytosol)
   Genes: SEEE3072_RS37220
   Rhea 13188; KEGG R00084; MetaNetX MNXR100658

6. Uroporphyrinogen-Iii Synthase (UPP3S), EC 4.2.1.75
   Hydroxymethylbilane → H2O + Uroporphyrinogen III  (cytosol)
   Genes: SEEE3072_RS37225
   KEGG R03165; MetaNetX MNXR105139

7. Uroporphyrinogen Decarboxylase (Uroporphyrinogen Iii) (UPPDC1), EC 4.1.1.37
   4 H+ + Uroporphyrinogen III → 4 CO2 + Coproporphyrinogen III  (cytosol)
   Genes: SEEE3072_RS42650
   KEGG R03197; MetaNetX MNXR105140

8. Coproporphyrinogen Oxidase (O2 Required) (CPPPGO), EC 1.3.3.3
   Coproporphyrinogen III + 2 H+ + O2 → 2 CO2 + 2 H2O + Protoporphyrinogen IX  (cytosol)
   Genes: SEEE3072_RS24950
   Rhea 18260; KEGG R03220; MetaNetX MNXR96880

9. uroporphyrinogen decarboxylase (uroporphyrinogen I) (UPPDC2b), EC 4.1.1.37
   UroporphyrinogenI + 4 H+ → 4 CO2 + Coproporphyrinogen I  (cytosol)
   Genes: SEEE3072_RS42650
   MetaNetX MNXR5289